Cardiolipin Biosynthesis CL(i-13:0/18:2(9Z,11Z)/a-21:0/i-13:0)[rac] (SMP0353788)

Organism: Homo sapiens
Category: Metabolite Pathway / Metabolic

Description:
Cardiolipin (CL) is an important component of the inner mitochondrial membrane where it constitutes about 20% of the total lipid composition. It is essential for the optimal function of numerous enzymes that are involved in mitochondrial energy metabolism (Wikipedia). Cardiolipin biosynthesis occurs mainly in the mitochondria, but there also exists an alternative synthesis route for CDP-diacylglycerol that takes place in the endoplasmic reticulum. This second route may supplement this pathway. All membrane-localized enzymes are coloured dark green in the image. First, dihydroxyacetone phosphate (or glycerone phosphate) from glycolysis is used by the cytosolic enzyme glycerol-3-phosphate dehydrogenase [NAD(+)] to synthesize sn-glycerol 3-phosphate. Second, the mitochondrial outer membrane enzyme glycerol-3-phosphate acyltransferase esterifies an acyl-group to the sn-1 position of sn-glycerol 3-phosphate to form 1-acyl-sn-glycerol 3-phosphate (lysophosphatidic acid or LPA). Third, the enzyme 1-acyl-sn-glycerol-3-phosphate acyltransferase converts LPA into phosphatidic acid (PA or 1,2-diacyl-sn-glycerol 3-phosphate) by esterifying an acyl-group to the sn-2 position of the glycerol backbone. PA is then transferred to the inner mitochondrial membrane to continue cardiolipin synthesis. Fourth, magnesium-dependent phosphatidate cytidylyltransferase catalyzes the conversion of PA into CDP-diacylglycerol. Fifth, CDP-diacylglycerol--glycerol-3-phosphate 3-phosphatidyltransferase synthesizes phosphatidylglycerophosphate (PGP). Sixth, phosphatidylglycerophosphatase and protein-tyrosine phosphatase dephosphorylates PGP to form phosphatidylglycerol (PG). Last, cardiolipin synthase catalyzes the synthesis of cardiolipin by transferring a phosphatidyl group from a second CDP-diacylglycerol to PG. It requires a divalent metal cation cofactor.

Reactions among these elements:
1. Dihydroxyacetone phosphate + NADH => Glycerol 3-phosphate + NAD; enzyme: Glycerol-3-phosphate dehydrogenase [NAD(+)], cytoplasmic (GPD1)
2. Isotridecanoyl-CoA + Glycerol 3-phosphate => Coenzyme A + LysoPA(i-13:0/0:0); enzyme: Glycerol-3-phosphate acyltransferase (GPAM)
3. LysoPA(i-13:0/0:0) + (9Z,11Z)-Octadecadienoyl-CoA => PA(i-13:0/18:2(9Z,11Z)) + Coenzyme A; enzyme: 1-Acyl-sn-glycerol-3-phosphate acyltransferase epsilon (AGPAT5)
4. Cytidine triphosphate + PA(i-13:0/18:2(9Z,11Z)) => Pyrophosphate + CDP-DG(i-13:0/18:2(9Z,11Z)); enzyme: Phosphatidate cytidylyltransferase 2 (CDS2)
5. CDP-DG(i-13:0/18:2(9Z,11Z)) + Glycerol 3-phosphate => PGP(i-13:0/18:2(9Z,11Z)) + Cytidine monophosphate; enzyme: CDP-diacylglycerol--glycerol-3-phosphate 3-phosphatidyltransferase, mitochondrial (PGS1)

Proteins:
Glycerol-3-phosphate dehydrogenase [NAD(+)], cytoplasmic (GPD1, P21695); 1-Acyl-sn-glycerol-3-phosphate acyltransferase epsilon (AGPAT5, Q9NUQ2); Phosphatidate cytidylyltransferase 2 (CDS2, O95674); CDP-diacylglycerol--glycerol-3-phosphate 3-phosphatidyltransferase, mitochondrial (PGS1, Q32NB8); Phosphatidylglycerophosphatase and protein-tyrosine phosphatase 1 (PTPMT1, Q8WUK0); Cardiolipin synthase (CRLS1, Q9UJA2); Glycerol-3-phosphate acyltransferase

Genes in the diagram:
GPAM

Metabolites:
(9Z,11Z)-Octadecadienoyl-CoA; CDP-DG(a-21:0/i-13:0); CDP-DG(i-13:0/18:2(9Z,11Z)); Coenzyme A; Cytidine monophosphate; Cytidine triphosphate; Dihydroxyacetone phosphate; Glycerol 3-phosphate; Hydrogen Ion; Isotridecanoyl-CoA; LysoPA(i-13:0/0:0); NAD; NADH; PA(i-13:0/18:2(9Z,11Z)); PG(16:0/16:0); PGP(i-13:0/18:2(9Z,11Z)); Phosphate; Pyrophosphate; Water

References:
PMID 16678169, PMID 21173190, PMID 22409430, PMID 18238778, PMID 24549054, PMID 7772607, PMID 14702039, PMID 17974005